ecYeast9-integrated (HanhanXioyoge/ECOMAP): Transport (part 21 of 38)
Organism: Saccharomyces cerevisiae S288C
5252 reactions and 573 genes.
The model file names no subsystems; reactions are grouped by the subsystem or pathway that their identifiers have in BiGG, VMH, KEGG or MetaCyc, so a group may be only a fragment of its pathway.

2343. MLCL (2-18:1, 3-18:1, 4-16:1):PC (1-16:0, 2-18:1) acyltransferase, mitochondrial membrane (reversible), EC 2.3.1.23
   1-acylglycerophosphocholine (16:0) [mitochondrial membrane] + cardiolipin (1-18:1, 2-18:1, 3-18:1, 4-16:1) [mitochondrial membrane] + 0.363687 prot_Q06510 [cytoplasm] => monolysocardiolipin (2-18:1, 3-18:1, 4-16:1) [mitochondrial membrane] + phosphatidylcholine (1-16:0, 2-18:1) [mitochondrial membrane]
   Genes: TAZ1 [YPR140W]

2344. MLCL (2-18:1, 3-16:0, 4-18:1):PC (1-16:0, 2-18:1) acyltransferase, mitochondrial membrane, EC 2.3.1.23
   monolysocardiolipin (2-18:1, 3-16:0, 4-18:1) [mitochondrial membrane] + phosphatidylcholine (1-16:0, 2-18:1) [mitochondrial membrane] + 0.363687 prot_Q06510 [cytoplasm] => 1-acylglycerophosphocholine (16:0) [mitochondrial membrane] + cardiolipin (1-18:1, 2-18:1, 3-16:0, 4-18:1) [mitochondrial membrane]
   Genes: TAZ1 [YPR140W]

2345. MLCL (2-18:1, 3-16:0, 4-18:1):PC (1-16:0, 2-16:1) acyltransferase, mitochondrial membrane (reversible), EC 2.3.1.23
   cardiolipin (1-16:1, 2-18:1, 3-16:0, 4-18:1) [mitochondrial membrane] + 1-acylglycerophosphocholine (16:0) [mitochondrial membrane] + 0.363687 prot_Q06510 [cytoplasm] => monolysocardiolipin (2-18:1, 3-16:0, 4-18:1) [mitochondrial membrane] + phosphatidylcholine (1-16:0, 2-16:1) [mitochondrial membrane]
   Genes: TAZ1 [YPR140W]

2346. MLCL (2-18:1, 3-16:0, 4-18:1):PC (1-16:0, 2-16:1) acyltransferase, mitochondrial membrane, EC 2.3.1.23
   monolysocardiolipin (2-18:1, 3-16:0, 4-18:1) [mitochondrial membrane] + phosphatidylcholine (1-16:0, 2-16:1) [mitochondrial membrane] + 0.363687 prot_Q06510 [cytoplasm] => cardiolipin (1-16:1, 2-18:1, 3-16:0, 4-18:1) [mitochondrial membrane] + 1-acylglycerophosphocholine (16:0) [mitochondrial membrane]
   Genes: TAZ1 [YPR140W]

2347. CL (1-16:1, 2-18:1, 3-16:0, 4-18:1) phospholipase (3-position), mitochondrial membrane, EC 3.5.1.-
   H2O [mitochondrial membrane] + cardiolipin (1-16:1, 2-18:1, 3-16:0, 4-18:1) [mitochondrial membrane] + 0.0897947 prot_P53264 [cytoplasm] => H+ [mitochondrial membrane] + palmitate [mitochondrial membrane] + monolysocardiolipin (1-16:1, 2-18:1, 4-18:1) [mitochondrial membrane]
   Genes: CLD1 [YGR110W]

2348. MLCL (1-16:1, 2-18:1, 4-18:1):PC (1-16:0, 2-16:1) acyltransferase, mitochondrial membrane, EC 2.3.1.23
   monolysocardiolipin (1-16:1, 2-18:1, 4-18:1) [mitochondrial membrane] + phosphatidylcholine (1-16:0, 2-16:1) [mitochondrial membrane] + 0.363687 prot_Q06510 [cytoplasm] => cardiolipin (1-16:1, 2-18:1, 3-16:1, 4-18:1) [mitochondrial membrane] + 1-acylglycerophosphocholine (16:0) [mitochondrial membrane]
   Genes: TAZ1 [YPR140W]

2349. MLCL (2-18:1, 3-16:1, 4-18:1):PC (1-16:0, 2-16:1) acyltransferase, mitochondrial membrane (reversible), EC 2.3.1.23
   cardiolipin (1-16:1, 2-18:1, 3-16:1, 4-18:1) [mitochondrial membrane] + 1-acylglycerophosphocholine (16:0) [mitochondrial membrane] + 0.363687 prot_Q06510 [cytoplasm] => monolysocardiolipin (2-18:1, 3-16:1, 4-18:1) [mitochondrial membrane] + phosphatidylcholine (1-16:0, 2-16:1) [mitochondrial membrane]
   Genes: TAZ1 [YPR140W]

2350. MLCL (2-18:1, 3-16:1, 4-18:1):PC (1-16:0, 2-16:1) acyltransferase, mitochondrial membrane, EC 2.3.1.23
   monolysocardiolipin (2-18:1, 3-16:1, 4-18:1) [mitochondrial membrane] + phosphatidylcholine (1-16:0, 2-16:1) [mitochondrial membrane] + 0.363687 prot_Q06510 [cytoplasm] => cardiolipin (1-16:1, 2-18:1, 3-16:1, 4-18:1) [mitochondrial membrane] + 1-acylglycerophosphocholine (16:0) [mitochondrial membrane]
   Genes: TAZ1 [YPR140W]

2351. MLCL (2-18:1, 3-16:1, 4-18:1):PC (1-16:1, 2-16:1) acyltransferase, mitochondrial membrane (reversible), EC 2.3.1.23
   cardiolipin (1-16:1, 2-18:1, 3-16:1, 4-18:1) [mitochondrial membrane] + 1-acylglycerophosphocholine (16:1) [mitochondrial membrane] + 0.363687 prot_Q06510 [cytoplasm] => monolysocardiolipin (2-18:1, 3-16:1, 4-18:1) [mitochondrial membrane] + phosphatidylcholine (1-16:1, 2-16:1) [mitochondrial membrane]
   Genes: TAZ1 [YPR140W]

2352. MLCL (2-18:1, 3-16:1, 4-18:1):PC (1-16:1, 2-16:1) acyltransferase, mitochondrial membrane, EC 2.3.1.23
   monolysocardiolipin (2-18:1, 3-16:1, 4-18:1) [mitochondrial membrane] + phosphatidylcholine (1-16:1, 2-16:1) [mitochondrial membrane] + 0.363687 prot_Q06510 [cytoplasm] => cardiolipin (1-16:1, 2-18:1, 3-16:1, 4-18:1) [mitochondrial membrane] + 1-acylglycerophosphocholine (16:1) [mitochondrial membrane]
   Genes: TAZ1 [YPR140W]

2353. MLCL (2-18:1, 3-16:1, 4-18:1):PC (1-18:0, 2-16:1) acyltransferase, mitochondrial membrane (reversible), EC 2.3.1.23
   cardiolipin (1-16:1, 2-18:1, 3-16:1, 4-18:1) [mitochondrial membrane] + 1-acylglycerophosphocholine (18:0) [mitochondrial membrane] + 0.363687 prot_Q06510 [cytoplasm] => monolysocardiolipin (2-18:1, 3-16:1, 4-18:1) [mitochondrial membrane] + phosphatidylcholine (1-18:0, 2-16:1) [mitochondrial membrane]
   Genes: TAZ1 [YPR140W]

2354. MLCL (2-18:1, 3-16:1, 4-18:1):PC (1-18:0, 2-16:1) acyltransferase, mitochondrial membrane, EC 2.3.1.23
   monolysocardiolipin (2-18:1, 3-16:1, 4-18:1) [mitochondrial membrane] + phosphatidylcholine (1-18:0, 2-16:1) [mitochondrial membrane] + 0.363687 prot_Q06510 [cytoplasm] => cardiolipin (1-16:1, 2-18:1, 3-16:1, 4-18:1) [mitochondrial membrane] + 1-acylglycerophosphocholine (18:0) [mitochondrial membrane]
   Genes: TAZ1 [YPR140W]

2355. MLCL (2-18:1, 3-16:1, 4-18:1):PC (1-18:1, 2-16:1) acyltransferase, mitochondrial membrane (reversible), EC 2.3.1.23
   cardiolipin (1-16:1, 2-18:1, 3-16:1, 4-18:1) [mitochondrial membrane] + 1-acylglycerophosphocholine (18:1) [mitochondrial membrane] + 0.363687 prot_Q06510 [cytoplasm] => monolysocardiolipin (2-18:1, 3-16:1, 4-18:1) [mitochondrial membrane] + phosphatidylcholine (1-18:1, 2-16:1) [mitochondrial membrane]
   Genes: TAZ1 [YPR140W]

2356. MLCL (2-18:1, 3-16:1, 4-18:1):PC (1-18:1, 2-16:1) acyltransferase, mitochondrial membrane, EC 2.3.1.23
   monolysocardiolipin (2-18:1, 3-16:1, 4-18:1) [mitochondrial membrane] + phosphatidylcholine (1-18:1, 2-16:1) [mitochondrial membrane] + 0.363687 prot_Q06510 [cytoplasm] => cardiolipin (1-16:1, 2-18:1, 3-16:1, 4-18:1) [mitochondrial membrane] + 1-acylglycerophosphocholine (18:1) [mitochondrial membrane]
   Genes: TAZ1 [YPR140W]

2357. MLCL (1-16:1, 2-18:1, 4-18:1):PC (1-16:0, 2-16:1) acyltransferase, mitochondrial membrane (reversible), EC 2.3.1.23
   cardiolipin (1-16:1, 2-18:1, 3-16:1, 4-18:1) [mitochondrial membrane] + 1-acylglycerophosphocholine (16:0) [mitochondrial membrane] + 0.363687 prot_Q06510 [cytoplasm] => monolysocardiolipin (1-16:1, 2-18:1, 4-18:1) [mitochondrial membrane] + phosphatidylcholine (1-16:0, 2-16:1) [mitochondrial membrane]
   Genes: TAZ1 [YPR140W]

2358. MLCL (1-16:1, 2-18:1, 4-18:1):PC (1-16:1, 2-16:1) acyltransferase, mitochondrial membrane, EC 2.3.1.23
   monolysocardiolipin (1-16:1, 2-18:1, 4-18:1) [mitochondrial membrane] + phosphatidylcholine (1-16:1, 2-16:1) [mitochondrial membrane] + 0.363687 prot_Q06510 [cytoplasm] => cardiolipin (1-16:1, 2-18:1, 3-16:1, 4-18:1) [mitochondrial membrane] + 1-acylglycerophosphocholine (16:1) [mitochondrial membrane]
   Genes: TAZ1 [YPR140W]

2359. MLCL (1-16:1, 2-18:1, 4-18:1):PC (1-16:1, 2-16:1) acyltransferase, mitochondrial membrane (reversible), EC 2.3.1.23
   cardiolipin (1-16:1, 2-18:1, 3-16:1, 4-18:1) [mitochondrial membrane] + 1-acylglycerophosphocholine (16:1) [mitochondrial membrane] + 0.363687 prot_Q06510 [cytoplasm] => monolysocardiolipin (1-16:1, 2-18:1, 4-18:1) [mitochondrial membrane] + phosphatidylcholine (1-16:1, 2-16:1) [mitochondrial membrane]
   Genes: TAZ1 [YPR140W]

2360. MLCL (1-16:1, 2-18:1, 4-18:1):PC (1-18:0, 2-16:1) acyltransferase, mitochondrial membrane, EC 2.3.1.23
   monolysocardiolipin (1-16:1, 2-18:1, 4-18:1) [mitochondrial membrane] + phosphatidylcholine (1-18:0, 2-16:1) [mitochondrial membrane] + 0.363687 prot_Q06510 [cytoplasm] => cardiolipin (1-16:1, 2-18:1, 3-16:1, 4-18:1) [mitochondrial membrane] + 1-acylglycerophosphocholine (18:0) [mitochondrial membrane]
   Genes: TAZ1 [YPR140W]

2361. MLCL (1-16:1, 2-18:1, 4-18:1):PC (1-18:0, 2-16:1) acyltransferase, mitochondrial membrane (reversible), EC 2.3.1.23
   cardiolipin (1-16:1, 2-18:1, 3-16:1, 4-18:1) [mitochondrial membrane] + 1-acylglycerophosphocholine (18:0) [mitochondrial membrane] + 0.363687 prot_Q06510 [cytoplasm] => monolysocardiolipin (1-16:1, 2-18:1, 4-18:1) [mitochondrial membrane] + phosphatidylcholine (1-18:0, 2-16:1) [mitochondrial membrane]
   Genes: TAZ1 [YPR140W]

2362. MLCL (1-16:1, 2-18:1, 4-18:1):PC (1-18:1, 2-16:1) acyltransferase, mitochondrial membrane, EC 2.3.1.23
   monolysocardiolipin (1-16:1, 2-18:1, 4-18:1) [mitochondrial membrane] + phosphatidylcholine (1-18:1, 2-16:1) [mitochondrial membrane] + 0.363687 prot_Q06510 [cytoplasm] => cardiolipin (1-16:1, 2-18:1, 3-16:1, 4-18:1) [mitochondrial membrane] + 1-acylglycerophosphocholine (18:1) [mitochondrial membrane]
   Genes: TAZ1 [YPR140W]

2363. MLCL (1-16:1, 2-18:1, 4-18:1):PC (1-18:1, 2-16:1) acyltransferase, mitochondrial membrane (reversible), EC 2.3.1.23
   cardiolipin (1-16:1, 2-18:1, 3-16:1, 4-18:1) [mitochondrial membrane] + 1-acylglycerophosphocholine (18:1) [mitochondrial membrane] + 0.363687 prot_Q06510 [cytoplasm] => monolysocardiolipin (1-16:1, 2-18:1, 4-18:1) [mitochondrial membrane] + phosphatidylcholine (1-18:1, 2-16:1) [mitochondrial membrane]
   Genes: TAZ1 [YPR140W]

2364. MLCL (1-16:1, 2-18:1, 4-18:1):PC (1-16:0, 2-18:1) acyltransferase, mitochondrial membrane, EC 2.3.1.23
   monolysocardiolipin (1-16:1, 2-18:1, 4-18:1) [mitochondrial membrane] + phosphatidylcholine (1-16:0, 2-18:1) [mitochondrial membrane] + 0.363687 prot_Q06510 [cytoplasm] => 1-acylglycerophosphocholine (16:0) [mitochondrial membrane] + cardiolipin (1-16:1, 2-18:1, 3-18:1, 4-18:1) [mitochondrial membrane]
   Genes: TAZ1 [YPR140W]

2365. MLCL (2-18:1, 3-16:0, 4-18:1):PC (1-16:0, 2-18:1) acyltransferase, mitochondrial membrane (reversible), EC 2.3.1.23
   1-acylglycerophosphocholine (16:0) [mitochondrial membrane] + cardiolipin (1-18:1, 2-18:1, 3-16:0, 4-18:1) [mitochondrial membrane] + 0.363687 prot_Q06510 [cytoplasm] => monolysocardiolipin (2-18:1, 3-16:0, 4-18:1) [mitochondrial membrane] + phosphatidylcholine (1-16:0, 2-18:1) [mitochondrial membrane]
   Genes: TAZ1 [YPR140W]

2366. MLCL (2-18:1, 3-16:0, 4-18:1):PC (1-16:1, 2-16:1) acyltransferase, mitochondrial membrane, EC 2.3.1.23
   monolysocardiolipin (2-18:1, 3-16:0, 4-18:1) [mitochondrial membrane] + phosphatidylcholine (1-16:1, 2-16:1) [mitochondrial membrane] + 0.363687 prot_Q06510 [cytoplasm] => cardiolipin (1-16:1, 2-18:1, 3-16:0, 4-18:1) [mitochondrial membrane] + 1-acylglycerophosphocholine (16:1) [mitochondrial membrane]
   Genes: TAZ1 [YPR140W]

2367. MLCL (2-18:1, 3-16:0, 4-18:1):PC (1-16:1, 2-16:1) acyltransferase, mitochondrial membrane (reversible), EC 2.3.1.23
   cardiolipin (1-16:1, 2-18:1, 3-16:0, 4-18:1) [mitochondrial membrane] + 1-acylglycerophosphocholine (16:1) [mitochondrial membrane] + 0.363687 prot_Q06510 [cytoplasm] => monolysocardiolipin (2-18:1, 3-16:0, 4-18:1) [mitochondrial membrane] + phosphatidylcholine (1-16:1, 2-16:1) [mitochondrial membrane]
   Genes: TAZ1 [YPR140W]

2368. MLCL (2-18:1, 3-16:0, 4-18:1):PC (1-18:0, 2-16:1) acyltransferase, mitochondrial membrane, EC 2.3.1.23
   monolysocardiolipin (2-18:1, 3-16:0, 4-18:1) [mitochondrial membrane] + phosphatidylcholine (1-18:0, 2-16:1) [mitochondrial membrane] + 0.363687 prot_Q06510 [cytoplasm] => cardiolipin (1-16:1, 2-18:1, 3-16:0, 4-18:1) [mitochondrial membrane] + 1-acylglycerophosphocholine (18:0) [mitochondrial membrane]
   Genes: TAZ1 [YPR140W]

2369. MLCL (2-18:1, 3-16:0, 4-18:1):PC (1-18:0, 2-16:1) acyltransferase, mitochondrial membrane (reversible), EC 2.3.1.23
   cardiolipin (1-16:1, 2-18:1, 3-16:0, 4-18:1) [mitochondrial membrane] + 1-acylglycerophosphocholine (18:0) [mitochondrial membrane] + 0.363687 prot_Q06510 [cytoplasm] => monolysocardiolipin (2-18:1, 3-16:0, 4-18:1) [mitochondrial membrane] + phosphatidylcholine (1-18:0, 2-16:1) [mitochondrial membrane]
   Genes: TAZ1 [YPR140W]

2370. MLCL (2-18:1, 3-16:0, 4-18:1):PC (1-18:1, 2-16:1) acyltransferase, mitochondrial membrane, EC 2.3.1.23
   monolysocardiolipin (2-18:1, 3-16:0, 4-18:1) [mitochondrial membrane] + phosphatidylcholine (1-18:1, 2-16:1) [mitochondrial membrane] + 0.363687 prot_Q06510 [cytoplasm] => cardiolipin (1-16:1, 2-18:1, 3-16:0, 4-18:1) [mitochondrial membrane] + 1-acylglycerophosphocholine (18:1) [mitochondrial membrane]
   Genes: TAZ1 [YPR140W]

2371. MLCL (2-18:1, 3-16:0, 4-18:1):PC (1-18:1, 2-16:1) acyltransferase, mitochondrial membrane (reversible), EC 2.3.1.23
   cardiolipin (1-16:1, 2-18:1, 3-16:0, 4-18:1) [mitochondrial membrane] + 1-acylglycerophosphocholine (18:1) [mitochondrial membrane] + 0.363687 prot_Q06510 [cytoplasm] => monolysocardiolipin (2-18:1, 3-16:0, 4-18:1) [mitochondrial membrane] + phosphatidylcholine (1-18:1, 2-16:1) [mitochondrial membrane]
   Genes: TAZ1 [YPR140W]

2372. MLCL (2-18:1, 3-16:0, 4-18:1):PC (1-16:1, 2-18:1) acyltransferase, mitochondrial membrane, EC 2.3.1.23
   monolysocardiolipin (2-18:1, 3-16:0, 4-18:1) [mitochondrial membrane] + phosphatidylcholine (1-16:1, 2-18:1) [mitochondrial membrane] + 0.363687 prot_Q06510 [cytoplasm] => 1-acylglycerophosphocholine (16:1) [mitochondrial membrane] + cardiolipin (1-18:1, 2-18:1, 3-16:0, 4-18:1) [mitochondrial membrane]
   Genes: TAZ1 [YPR140W]

2373. MLCL (2-18:1, 3-16:0, 4-18:1):PC (1-16:1, 2-18:1) acyltransferase, mitochondrial membrane (reversible), EC 2.3.1.23
   1-acylglycerophosphocholine (16:1) [mitochondrial membrane] + cardiolipin (1-18:1, 2-18:1, 3-16:0, 4-18:1) [mitochondrial membrane] + 0.363687 prot_Q06510 [cytoplasm] => monolysocardiolipin (2-18:1, 3-16:0, 4-18:1) [mitochondrial membrane] + phosphatidylcholine (1-16:1, 2-18:1) [mitochondrial membrane]
   Genes: TAZ1 [YPR140W]

2374. MLCL (2-18:1, 3-16:0, 4-18:1):PC (1-18:0, 2-18:1) acyltransferase, mitochondrial membrane, EC 2.3.1.23
   monolysocardiolipin (2-18:1, 3-16:0, 4-18:1) [mitochondrial membrane] + phosphatidylcholine (1-18:0, 2-18:1) [mitochondrial membrane] + 0.363687 prot_Q06510 [cytoplasm] => 1-acylglycerophosphocholine (18:0) [mitochondrial membrane] + cardiolipin (1-18:1, 2-18:1, 3-16:0, 4-18:1) [mitochondrial membrane]
   Genes: TAZ1 [YPR140W]

2375. MLCL (2-18:1, 3-18:0, 4-16:1):PC (1-18:0, 2-18:1) acyltransferase, mitochondrial membrane (reversible), EC 2.3.1.23
   1-acylglycerophosphocholine (18:0) [mitochondrial membrane] + cardiolipin (1-18:1, 2-18:1, 3-18:0, 4-16:1) [mitochondrial membrane] + 0.363687 prot_Q06510 [cytoplasm] => monolysocardiolipin (2-18:1, 3-18:0, 4-16:1) [mitochondrial membrane] + phosphatidylcholine (1-18:0, 2-18:1) [mitochondrial membrane]
   Genes: TAZ1 [YPR140W]

2376. MLCL (2-18:1, 3-16:1, 4-18:1):PC (1-18:0, 2-18:1) acyltransferase, mitochondrial membrane, EC 2.3.1.23
   monolysocardiolipin (2-18:1, 3-16:1, 4-18:1) [mitochondrial membrane] + phosphatidylcholine (1-18:0, 2-18:1) [mitochondrial membrane] + 0.363687 prot_Q06510 [cytoplasm] => 1-acylglycerophosphocholine (18:0) [mitochondrial membrane] + cardiolipin (1-18:1, 2-18:1, 3-16:1, 4-18:1) [mitochondrial membrane]
   Genes: TAZ1 [YPR140W]

2377. MLCL (2-18:1, 3-18:1, 4-16:1):PC (1-18:0, 2-18:1) acyltransferase, mitochondrial membrane (reversible), EC 2.3.1.23
   1-acylglycerophosphocholine (18:0) [mitochondrial membrane] + cardiolipin (1-18:1, 2-18:1, 3-18:1, 4-16:1) [mitochondrial membrane] + 0.363687 prot_Q06510 [cytoplasm] => monolysocardiolipin (2-18:1, 3-18:1, 4-16:1) [mitochondrial membrane] + phosphatidylcholine (1-18:0, 2-18:1) [mitochondrial membrane]
   Genes: TAZ1 [YPR140W]

2378. MLCL (1-16:0, 2-16:1, 4-16:1):PC (1-18:0, 2-18:1) acyltransferase, mitochondrial membrane, EC 2.3.1.23
   monolysocardiolipin (1-16:0, 2-16:1, 4-16:1) [mitochondrial membrane] + phosphatidylcholine (1-18:0, 2-18:1) [mitochondrial membrane] + 0.363687 prot_Q06510 [cytoplasm] => cardiolipin (1-16:0, 2-16:1, 3-18:1, 4-16:1) [mitochondrial membrane] + 1-acylglycerophosphocholine (18:0) [mitochondrial membrane]
   Genes: TAZ1 [YPR140W]

2379. CL (1-16:0, 2-16:1, 3-18:1, 4-16:1) phospholipase (1-position), mitochondrial membrane, EC 3.5.1.-
   H2O [mitochondrial membrane] + cardiolipin (1-16:0, 2-16:1, 3-18:1, 4-16:1) [mitochondrial membrane] + 0.0897947 prot_P53264 [cytoplasm] => H+ [mitochondrial membrane] + palmitate [mitochondrial membrane] + monolysocardiolipin (2-16:1, 3-18:1, 4-16:1) [mitochondrial membrane]
   Genes: CLD1 [YGR110W]

2380. MLCL (1-16:0, 2-16:1, 4-16:1):PC (1-16:0, 2-18:1) acyltransferase, mitochondrial membrane (reversible), EC 2.3.1.23
   cardiolipin (1-16:0, 2-16:1, 3-18:1, 4-16:1) [mitochondrial membrane] + 1-acylglycerophosphocholine (16:0) [mitochondrial membrane] + 0.363687 prot_Q06510 [cytoplasm] => monolysocardiolipin (1-16:0, 2-16:1, 4-16:1) [mitochondrial membrane] + phosphatidylcholine (1-16:0, 2-18:1) [mitochondrial membrane]
   Genes: TAZ1 [YPR140W]

2381. MLCL (1-16:0, 2-16:1, 4-16:1):PC (1-16:0, 2-16:1) acyltransferase, mitochondrial membrane, EC 2.3.1.23
   monolysocardiolipin (1-16:0, 2-16:1, 4-16:1) [mitochondrial membrane] + phosphatidylcholine (1-16:0, 2-16:1) [mitochondrial membrane] + 0.363687 prot_Q06510 [cytoplasm] => cardiolipin (1-16:0, 2-16:1, 3-16:1, 4-16:1) [mitochondrial membrane] + 1-acylglycerophosphocholine (16:0) [mitochondrial membrane]
   Genes: TAZ1 [YPR140W]

2382. CL (1-16:0, 2-16:1, 3-16:1, 4-16:1) phospholipase (1-position), mitochondrial membrane, EC 3.5.1.-
   H2O [mitochondrial membrane] + cardiolipin (1-16:0, 2-16:1, 3-16:1, 4-16:1) [mitochondrial membrane] + 0.0897947 prot_P53264 [cytoplasm] => H+ [mitochondrial membrane] + palmitate [mitochondrial membrane] + monolysocardiolipin (2-16:1, 3-16:1, 4-16:1) [mitochondrial membrane]
   Genes: CLD1 [YGR110W]

2383. MLCL (1-16:0, 2-16:1, 4-16:1):PC (1-16:0, 2-16:1) acyltransferase, mitochondrial membrane (reversible), EC 2.3.1.23
   cardiolipin (1-16:0, 2-16:1, 3-16:1, 4-16:1) [mitochondrial membrane] + 1-acylglycerophosphocholine (16:0) [mitochondrial membrane] + 0.363687 prot_Q06510 [cytoplasm] => monolysocardiolipin (1-16:0, 2-16:1, 4-16:1) [mitochondrial membrane] + phosphatidylcholine (1-16:0, 2-16:1) [mitochondrial membrane]
   Genes: TAZ1 [YPR140W]

2384. MLCL (1-16:0, 2-16:1, 4-16:1):PC (1-16:1, 2-16:1) acyltransferase, mitochondrial membrane, EC 2.3.1.23
   monolysocardiolipin (1-16:0, 2-16:1, 4-16:1) [mitochondrial membrane] + phosphatidylcholine (1-16:1, 2-16:1) [mitochondrial membrane] + 0.363687 prot_Q06510 [cytoplasm] => cardiolipin (1-16:0, 2-16:1, 3-16:1, 4-16:1) [mitochondrial membrane] + 1-acylglycerophosphocholine (16:1) [mitochondrial membrane]
   Genes: TAZ1 [YPR140W]

2385. MLCL (1-16:0, 2-16:1, 4-16:1):PC (1-16:1, 2-16:1) acyltransferase, mitochondrial membrane (reversible), EC 2.3.1.23
   cardiolipin (1-16:0, 2-16:1, 3-16:1, 4-16:1) [mitochondrial membrane] + 1-acylglycerophosphocholine (16:1) [mitochondrial membrane] + 0.363687 prot_Q06510 [cytoplasm] => monolysocardiolipin (1-16:0, 2-16:1, 4-16:1) [mitochondrial membrane] + phosphatidylcholine (1-16:1, 2-16:1) [mitochondrial membrane]
   Genes: TAZ1 [YPR140W]

2386. MLCL (1-16:0, 2-16:1, 4-16:1):PC (1-18:0, 2-16:1) acyltransferase, mitochondrial membrane, EC 2.3.1.23
   monolysocardiolipin (1-16:0, 2-16:1, 4-16:1) [mitochondrial membrane] + phosphatidylcholine (1-18:0, 2-16:1) [mitochondrial membrane] + 0.363687 prot_Q06510 [cytoplasm] => cardiolipin (1-16:0, 2-16:1, 3-16:1, 4-16:1) [mitochondrial membrane] + 1-acylglycerophosphocholine (18:0) [mitochondrial membrane]
   Genes: TAZ1 [YPR140W]

2387. MLCL (1-16:0, 2-16:1, 4-16:1):PC (1-18:0, 2-16:1) acyltransferase, mitochondrial membrane (reversible), EC 2.3.1.23
   cardiolipin (1-16:0, 2-16:1, 3-16:1, 4-16:1) [mitochondrial membrane] + 1-acylglycerophosphocholine (18:0) [mitochondrial membrane] + 0.363687 prot_Q06510 [cytoplasm] => monolysocardiolipin (1-16:0, 2-16:1, 4-16:1) [mitochondrial membrane] + phosphatidylcholine (1-18:0, 2-16:1) [mitochondrial membrane]
   Genes: TAZ1 [YPR140W]

2388. MLCL (1-16:0, 2-16:1, 4-16:1):PC (1-18:1, 2-16:1) acyltransferase, mitochondrial membrane, EC 2.3.1.23
   monolysocardiolipin (1-16:0, 2-16:1, 4-16:1) [mitochondrial membrane] + phosphatidylcholine (1-18:1, 2-16:1) [mitochondrial membrane] + 0.363687 prot_Q06510 [cytoplasm] => cardiolipin (1-16:0, 2-16:1, 3-16:1, 4-16:1) [mitochondrial membrane] + 1-acylglycerophosphocholine (18:1) [mitochondrial membrane]
   Genes: TAZ1 [YPR140W]

2389. MLCL (1-16:0, 2-16:1, 4-16:1):PC (1-18:1, 2-16:1) acyltransferase, mitochondrial membrane (reversible), EC 2.3.1.23
   cardiolipin (1-16:0, 2-16:1, 3-16:1, 4-16:1) [mitochondrial membrane] + 1-acylglycerophosphocholine (18:1) [mitochondrial membrane] + 0.363687 prot_Q06510 [cytoplasm] => monolysocardiolipin (1-16:0, 2-16:1, 4-16:1) [mitochondrial membrane] + phosphatidylcholine (1-18:1, 2-16:1) [mitochondrial membrane]
   Genes: TAZ1 [YPR140W]

2390. MLCL (1-16:0, 2-16:1, 4-16:1):PC (1-16:0, 2-18:1) acyltransferase, mitochondrial membrane, EC 2.3.1.23
   monolysocardiolipin (1-16:0, 2-16:1, 4-16:1) [mitochondrial membrane] + phosphatidylcholine (1-16:0, 2-18:1) [mitochondrial membrane] + 0.363687 prot_Q06510 [cytoplasm] => cardiolipin (1-16:0, 2-16:1, 3-18:1, 4-16:1) [mitochondrial membrane] + 1-acylglycerophosphocholine (16:0) [mitochondrial membrane]
   Genes: TAZ1 [YPR140W]

2391. MLCL (1-16:0, 2-16:1, 4-16:1):PC (1-16:1, 2-18:1) acyltransferase, mitochondrial membrane (reversible), EC 2.3.1.23
   cardiolipin (1-16:0, 2-16:1, 3-18:1, 4-16:1) [mitochondrial membrane] + 1-acylglycerophosphocholine (16:1) [mitochondrial membrane] + 0.363687 prot_Q06510 [cytoplasm] => monolysocardiolipin (1-16:0, 2-16:1, 4-16:1) [mitochondrial membrane] + phosphatidylcholine (1-16:1, 2-18:1) [mitochondrial membrane]
   Genes: TAZ1 [YPR140W]

2392. MLCL (1-16:0, 2-16:1, 4-16:1):PC (1-16:1, 2-18:1) acyltransferase, mitochondrial membrane, EC 2.3.1.23
   monolysocardiolipin (1-16:0, 2-16:1, 4-16:1) [mitochondrial membrane] + phosphatidylcholine (1-16:1, 2-18:1) [mitochondrial membrane] + 0.363687 prot_Q06510 [cytoplasm] => cardiolipin (1-16:0, 2-16:1, 3-18:1, 4-16:1) [mitochondrial membrane] + 1-acylglycerophosphocholine (16:1) [mitochondrial membrane]
   Genes: TAZ1 [YPR140W]

2393. MLCL (1-16:0, 2-16:1, 4-16:1):PC (1-18:0, 2-18:1) acyltransferase, mitochondrial membrane (reversible), EC 2.3.1.23
   cardiolipin (1-16:0, 2-16:1, 3-18:1, 4-16:1) [mitochondrial membrane] + 1-acylglycerophosphocholine (18:0) [mitochondrial membrane] + 0.363687 prot_Q06510 [cytoplasm] => monolysocardiolipin (1-16:0, 2-16:1, 4-16:1) [mitochondrial membrane] + phosphatidylcholine (1-18:0, 2-18:1) [mitochondrial membrane]
   Genes: TAZ1 [YPR140W]

2394. MLCL (1-16:0, 2-16:1, 4-16:1):PC (1-18:1, 2-18:1) acyltransferase, mitochondrial membrane, EC 2.3.1.23
   monolysocardiolipin (1-16:0, 2-16:1, 4-16:1) [mitochondrial membrane] + phosphatidylcholine (1-18:1, 2-18:1) [mitochondrial membrane] + 0.363687 prot_Q06510 [cytoplasm] => cardiolipin (1-16:0, 2-16:1, 3-18:1, 4-16:1) [mitochondrial membrane] + 1-acylglycerophosphocholine (18:1) [mitochondrial membrane]
   Genes: TAZ1 [YPR140W]

2395. MLCL (1-16:0, 2-16:1, 4-16:1):PC (1-18:1, 2-18:1) acyltransferase, mitochondrial membrane (reversible), EC 2.3.1.23
   cardiolipin (1-16:0, 2-16:1, 3-18:1, 4-16:1) [mitochondrial membrane] + 1-acylglycerophosphocholine (18:1) [mitochondrial membrane] + 0.363687 prot_Q06510 [cytoplasm] => monolysocardiolipin (1-16:0, 2-16:1, 4-16:1) [mitochondrial membrane] + phosphatidylcholine (1-18:1, 2-18:1) [mitochondrial membrane]
   Genes: TAZ1 [YPR140W]

2396. MLCL (2-18:1, 3-16:0, 4-18:1):PC (1-18:1, 2-18:1) acyltransferase, mitochondrial membrane, EC 2.3.1.23
   monolysocardiolipin (2-18:1, 3-16:0, 4-18:1) [mitochondrial membrane] + phosphatidylcholine (1-18:1, 2-18:1) [mitochondrial membrane] + 0.363687 prot_Q06510 [cytoplasm] => 1-acylglycerophosphocholine (18:1) [mitochondrial membrane] + cardiolipin (1-18:1, 2-18:1, 3-16:0, 4-18:1) [mitochondrial membrane]
   Genes: TAZ1 [YPR140W]

2397. MLCL (2-18:1, 3-18:1, 4-16:1):PC (1-18:1, 2-18:1) acyltransferase, mitochondrial membrane (reversible), EC 2.3.1.23
   1-acylglycerophosphocholine (18:1) [mitochondrial membrane] + cardiolipin (1-18:1, 2-18:1, 3-18:1, 4-16:1) [mitochondrial membrane] + 0.363687 prot_Q06510 [cytoplasm] => monolysocardiolipin (2-18:1, 3-18:1, 4-16:1) [mitochondrial membrane] + phosphatidylcholine (1-18:1, 2-18:1) [mitochondrial membrane]
   Genes: TAZ1 [YPR140W]

2398. MLCL (2-18:1, 3-16:1, 4-18:1):PC (1-18:1, 2-18:1) acyltransferase, mitochondrial membrane, EC 2.3.1.23
   monolysocardiolipin (2-18:1, 3-16:1, 4-18:1) [mitochondrial membrane] + phosphatidylcholine (1-18:1, 2-18:1) [mitochondrial membrane] + 0.363687 prot_Q06510 [cytoplasm] => 1-acylglycerophosphocholine (18:1) [mitochondrial membrane] + cardiolipin (1-18:1, 2-18:1, 3-16:1, 4-18:1) [mitochondrial membrane]
   Genes: TAZ1 [YPR140W]

2399. MLCL (2-18:1, 3-16:0, 4-18:1):PC (1-18:1, 2-18:1) acyltransferase, mitochondrial membrane (reversible), EC 2.3.1.23
   1-acylglycerophosphocholine (18:1) [mitochondrial membrane] + cardiolipin (1-18:1, 2-18:1, 3-16:0, 4-18:1) [mitochondrial membrane] + 0.363687 prot_Q06510 [cytoplasm] => monolysocardiolipin (2-18:1, 3-16:0, 4-18:1) [mitochondrial membrane] + phosphatidylcholine (1-18:1, 2-18:1) [mitochondrial membrane]
   Genes: TAZ1 [YPR140W]

2400. MLCL (1-16:0, 2-16:1, 4-18:1):PC (1-18:1, 2-18:1) acyltransferase, mitochondrial membrane, EC 2.3.1.23
   monolysocardiolipin (1-16:0, 2-16:1, 4-18:1) [mitochondrial membrane] + phosphatidylcholine (1-18:1, 2-18:1) [mitochondrial membrane] + 0.363687 prot_Q06510 [cytoplasm] => 1-acylglycerophosphocholine (18:1) [mitochondrial membrane] + cardiolipin (1-16:0, 2-16:1, 3-18:1, 4-18:1) [mitochondrial membrane]
   Genes: TAZ1 [YPR140W]

2401. MLCL (2-18:1, 3-16:1, 4-18:1):PC (1-18:1, 2-18:1) acyltransferase, mitochondrial membrane (reversible), EC 2.3.1.23
   1-acylglycerophosphocholine (18:1) [mitochondrial membrane] + cardiolipin (1-18:1, 2-18:1, 3-16:1, 4-18:1) [mitochondrial membrane] + 0.363687 prot_Q06510 [cytoplasm] => monolysocardiolipin (2-18:1, 3-16:1, 4-18:1) [mitochondrial membrane] + phosphatidylcholine (1-18:1, 2-18:1) [mitochondrial membrane]
   Genes: TAZ1 [YPR140W]

2402. MLCL (2-18:1, 3-16:1, 4-18:1):PC (1-16:0, 2-18:1) acyltransferase, mitochondrial membrane, EC 2.3.1.23
   monolysocardiolipin (2-18:1, 3-16:1, 4-18:1) [mitochondrial membrane] + phosphatidylcholine (1-16:0, 2-18:1) [mitochondrial membrane] + 0.363687 prot_Q06510 [cytoplasm] => 1-acylglycerophosphocholine (16:0) [mitochondrial membrane] + cardiolipin (1-18:1, 2-18:1, 3-16:1, 4-18:1) [mitochondrial membrane]
   Genes: TAZ1 [YPR140W]

2403. MLCL (2-18:1, 3-16:1, 4-18:1):PC (1-16:0, 2-18:1) acyltransferase, mitochondrial membrane (reversible), EC 2.3.1.23
   1-acylglycerophosphocholine (16:0) [mitochondrial membrane] + cardiolipin (1-18:1, 2-18:1, 3-16:1, 4-18:1) [mitochondrial membrane] + 0.363687 prot_Q06510 [cytoplasm] => monolysocardiolipin (2-18:1, 3-16:1, 4-18:1) [mitochondrial membrane] + phosphatidylcholine (1-16:0, 2-18:1) [mitochondrial membrane]
   Genes: TAZ1 [YPR140W]

2404. MLCL (2-18:1, 3-16:1, 4-18:1):PC (1-16:1, 2-18:1) acyltransferase, mitochondrial membrane, EC 2.3.1.23
   monolysocardiolipin (2-18:1, 3-16:1, 4-18:1) [mitochondrial membrane] + phosphatidylcholine (1-16:1, 2-18:1) [mitochondrial membrane] + 0.363687 prot_Q06510 [cytoplasm] => 1-acylglycerophosphocholine (16:1) [mitochondrial membrane] + cardiolipin (1-18:1, 2-18:1, 3-16:1, 4-18:1) [mitochondrial membrane]
   Genes: TAZ1 [YPR140W]

2405. MLCL (2-18:1, 3-16:1, 4-18:1):PC (1-16:1, 2-18:1) acyltransferase, mitochondrial membrane (reversible), EC 2.3.1.23
   1-acylglycerophosphocholine (16:1) [mitochondrial membrane] + cardiolipin (1-18:1, 2-18:1, 3-16:1, 4-18:1) [mitochondrial membrane] + 0.363687 prot_Q06510 [cytoplasm] => monolysocardiolipin (2-18:1, 3-16:1, 4-18:1) [mitochondrial membrane] + phosphatidylcholine (1-16:1, 2-18:1) [mitochondrial membrane]
   Genes: TAZ1 [YPR140W]

2406. MLCL (1-16:0, 2-16:1, 4-18:1):PC (1-16:1, 2-18:1) acyltransferase, mitochondrial membrane, EC 2.3.1.23
   monolysocardiolipin (1-16:0, 2-16:1, 4-18:1) [mitochondrial membrane] + phosphatidylcholine (1-16:1, 2-18:1) [mitochondrial membrane] + 0.363687 prot_Q06510 [cytoplasm] => 1-acylglycerophosphocholine (16:1) [mitochondrial membrane] + cardiolipin (1-16:0, 2-16:1, 3-18:1, 4-18:1) [mitochondrial membrane]
   Genes: TAZ1 [YPR140W]

2407. MLCL (1-16:0, 2-16:1, 4-18:1):PC (1-16:1, 2-16:1) acyltransferase, mitochondrial membrane (reversible), EC 2.3.1.23
   cardiolipin (1-16:0, 2-16:1, 3-16:1, 4-18:1) [mitochondrial membrane] + 1-acylglycerophosphocholine (16:1) [mitochondrial membrane] + 0.363687 prot_Q06510 [cytoplasm] => monolysocardiolipin (1-16:0, 2-16:1, 4-18:1) [mitochondrial membrane] + phosphatidylcholine (1-16:1, 2-16:1) [mitochondrial membrane]
   Genes: TAZ1 [YPR140W]

2408. MLCL (1-16:0, 2-16:1, 4-18:1):PC (1-16:0, 2-16:1) acyltransferase, mitochondrial membrane, EC 2.3.1.23
   monolysocardiolipin (1-16:0, 2-16:1, 4-18:1) [mitochondrial membrane] + phosphatidylcholine (1-16:0, 2-16:1) [mitochondrial membrane] + 0.363687 prot_Q06510 [cytoplasm] => cardiolipin (1-16:0, 2-16:1, 3-16:1, 4-18:1) [mitochondrial membrane] + 1-acylglycerophosphocholine (16:0) [mitochondrial membrane]
   Genes: TAZ1 [YPR140W]

2409. CL (1-16:0, 2-16:1, 3-16:1, 4-18:1) phospholipase (1-position), mitochondrial membrane, EC 3.5.1.-
   H2O [mitochondrial membrane] + cardiolipin (1-16:0, 2-16:1, 3-16:1, 4-18:1) [mitochondrial membrane] + 0.0897947 prot_P53264 [cytoplasm] => H+ [mitochondrial membrane] + palmitate [mitochondrial membrane] + monolysocardiolipin (2-16:1, 3-16:1, 4-18:1) [mitochondrial membrane]
   Genes: CLD1 [YGR110W]

2410. MLCL (1-16:0, 2-16:1, 4-18:1):PC (1-16:0, 2-16:1) acyltransferase, mitochondrial membrane (reversible), EC 2.3.1.23
   cardiolipin (1-16:0, 2-16:1, 3-16:1, 4-18:1) [mitochondrial membrane] + 1-acylglycerophosphocholine (16:0) [mitochondrial membrane] + 0.363687 prot_Q06510 [cytoplasm] => monolysocardiolipin (1-16:0, 2-16:1, 4-18:1) [mitochondrial membrane] + phosphatidylcholine (1-16:0, 2-16:1) [mitochondrial membrane]
   Genes: TAZ1 [YPR140W]

2411. MLCL (1-16:0, 2-16:1, 4-18:1):PC (1-16:1, 2-16:1) acyltransferase, mitochondrial membrane, EC 2.3.1.23
   monolysocardiolipin (1-16:0, 2-16:1, 4-18:1) [mitochondrial membrane] + phosphatidylcholine (1-16:1, 2-16:1) [mitochondrial membrane] + 0.363687 prot_Q06510 [cytoplasm] => cardiolipin (1-16:0, 2-16:1, 3-16:1, 4-18:1) [mitochondrial membrane] + 1-acylglycerophosphocholine (16:1) [mitochondrial membrane]
   Genes: TAZ1 [YPR140W]

2412. MLCL (1-16:0, 2-16:1, 4-18:1):PC (1-18:0, 2-16:1) acyltransferase, mitochondrial membrane (reversible), EC 2.3.1.23
   cardiolipin (1-16:0, 2-16:1, 3-16:1, 4-18:1) [mitochondrial membrane] + 1-acylglycerophosphocholine (18:0) [mitochondrial membrane] + 0.363687 prot_Q06510 [cytoplasm] => monolysocardiolipin (1-16:0, 2-16:1, 4-18:1) [mitochondrial membrane] + phosphatidylcholine (1-18:0, 2-16:1) [mitochondrial membrane]
   Genes: TAZ1 [YPR140W]

2413. MLCL (1-16:0, 2-16:1, 4-18:1):PC (1-18:0, 2-16:1) acyltransferase, mitochondrial membrane, EC 2.3.1.23
   monolysocardiolipin (1-16:0, 2-16:1, 4-18:1) [mitochondrial membrane] + phosphatidylcholine (1-18:0, 2-16:1) [mitochondrial membrane] + 0.363687 prot_Q06510 [cytoplasm] => cardiolipin (1-16:0, 2-16:1, 3-16:1, 4-18:1) [mitochondrial membrane] + 1-acylglycerophosphocholine (18:0) [mitochondrial membrane]
   Genes: TAZ1 [YPR140W]

2414. MLCL (1-16:0, 2-16:1, 4-18:1):PC (1-18:1, 2-16:1) acyltransferase, mitochondrial membrane (reversible), EC 2.3.1.23
   cardiolipin (1-16:0, 2-16:1, 3-16:1, 4-18:1) [mitochondrial membrane] + 1-acylglycerophosphocholine (18:1) [mitochondrial membrane] + 0.363687 prot_Q06510 [cytoplasm] => monolysocardiolipin (1-16:0, 2-16:1, 4-18:1) [mitochondrial membrane] + phosphatidylcholine (1-18:1, 2-16:1) [mitochondrial membrane]
   Genes: TAZ1 [YPR140W]

2415. MLCL (1-16:0, 2-16:1, 4-18:1):PC (1-18:1, 2-16:1) acyltransferase, mitochondrial membrane, EC 2.3.1.23
   monolysocardiolipin (1-16:0, 2-16:1, 4-18:1) [mitochondrial membrane] + phosphatidylcholine (1-18:1, 2-16:1) [mitochondrial membrane] + 0.363687 prot_Q06510 [cytoplasm] => cardiolipin (1-16:0, 2-16:1, 3-16:1, 4-18:1) [mitochondrial membrane] + 1-acylglycerophosphocholine (18:1) [mitochondrial membrane]
   Genes: TAZ1 [YPR140W]

2416. cardiolipin (1-16:0, 2-16:1, 3-16:1, 4-18:1) [mitochondrial membrane] SLIME rxn
   cardiolipin (1-16:0, 2-16:1, 3-16:1, 4-18:1) [mitochondrial membrane] => 1.37587 cardiolipin backbone [mitochondrial membrane] + 0.256429 C16:0 chain [cytoplasm] + 0.508826 C16:1 chain [cytoplasm] + 0.282467 C18:1 chain [cytoplasm]

2417. MLCL (1-16:0, 2-16:1, 4-18:1):PC (1-18:1, 2-18:1) acyltransferase, mitochondrial membrane (reversible), EC 2.3.1.23
   1-acylglycerophosphocholine (18:1) [mitochondrial membrane] + cardiolipin (1-16:0, 2-16:1, 3-18:1, 4-18:1) [mitochondrial membrane] + 0.363687 prot_Q06510 [cytoplasm] => monolysocardiolipin (1-16:0, 2-16:1, 4-18:1) [mitochondrial membrane] + phosphatidylcholine (1-18:1, 2-18:1) [mitochondrial membrane]
   Genes: TAZ1 [YPR140W]

2418. MLCL (1-16:0, 2-16:1, 4-18:1):PC (1-16:0, 2-18:1) acyltransferase, mitochondrial membrane, EC 2.3.1.23
   monolysocardiolipin (1-16:0, 2-16:1, 4-18:1) [mitochondrial membrane] + phosphatidylcholine (1-16:0, 2-18:1) [mitochondrial membrane] + 0.363687 prot_Q06510 [cytoplasm] => 1-acylglycerophosphocholine (16:0) [mitochondrial membrane] + cardiolipin (1-16:0, 2-16:1, 3-18:1, 4-18:1) [mitochondrial membrane]
   Genes: TAZ1 [YPR140W]

2419. MLCL (1-16:0, 2-16:1, 4-18:1):PC (1-16:0, 2-18:1) acyltransferase, mitochondrial membrane (reversible), EC 2.3.1.23
   1-acylglycerophosphocholine (16:0) [mitochondrial membrane] + cardiolipin (1-16:0, 2-16:1, 3-18:1, 4-18:1) [mitochondrial membrane] + 0.363687 prot_Q06510 [cytoplasm] => monolysocardiolipin (1-16:0, 2-16:1, 4-18:1) [mitochondrial membrane] + phosphatidylcholine (1-16:0, 2-18:1) [mitochondrial membrane]
   Genes: TAZ1 [YPR140W]

2420. MLCL (1-16:0, 2-16:1, 4-18:1):PC (1-18:0, 2-18:1) acyltransferase, mitochondrial membrane, EC 2.3.1.23
   monolysocardiolipin (1-16:0, 2-16:1, 4-18:1) [mitochondrial membrane] + phosphatidylcholine (1-18:0, 2-18:1) [mitochondrial membrane] + 0.363687 prot_Q06510 [cytoplasm] => 1-acylglycerophosphocholine (18:0) [mitochondrial membrane] + cardiolipin (1-16:0, 2-16:1, 3-18:1, 4-18:1) [mitochondrial membrane]
   Genes: TAZ1 [YPR140W]

2421. MLCL (2-18:1, 3-16:0, 4-18:1):PC (1-18:0, 2-18:1) acyltransferase, mitochondrial membrane (reversible), EC 2.3.1.23
   1-acylglycerophosphocholine (18:0) [mitochondrial membrane] + cardiolipin (1-18:1, 2-18:1, 3-16:0, 4-18:1) [mitochondrial membrane] + 0.363687 prot_Q06510 [cytoplasm] => monolysocardiolipin (2-18:1, 3-16:0, 4-18:1) [mitochondrial membrane] + phosphatidylcholine (1-18:0, 2-18:1) [mitochondrial membrane]
   Genes: TAZ1 [YPR140W]

2422. MLCL (1-16:1, 2-16:1, 4-18:1):PC (1-18:0, 2-18:1) acyltransferase, mitochondrial membrane, EC 2.3.1.23
   monolysocardiolipin (1-16:1, 2-16:1, 4-18:1) [mitochondrial membrane] + phosphatidylcholine (1-18:0, 2-18:1) [mitochondrial membrane] + 0.363687 prot_Q06510 [cytoplasm] => 1-acylglycerophosphocholine (18:0) [mitochondrial membrane] + cardiolipin (1-16:1, 2-16:1, 3-18:1, 4-18:1) [mitochondrial membrane]
   Genes: TAZ1 [YPR140W]

2423. MLCL (2-18:1, 3-16:1, 4-18:1):PC (1-18:0, 2-18:1) acyltransferase, mitochondrial membrane (reversible), EC 2.3.1.23
   1-acylglycerophosphocholine (18:0) [mitochondrial membrane] + cardiolipin (1-18:1, 2-18:1, 3-16:1, 4-18:1) [mitochondrial membrane] + 0.363687 prot_Q06510 [cytoplasm] => monolysocardiolipin (2-18:1, 3-16:1, 4-18:1) [mitochondrial membrane] + phosphatidylcholine (1-18:0, 2-18:1) [mitochondrial membrane]
   Genes: TAZ1 [YPR140W]

2424. MLCL (1-18:0, 2-16:1, 4-16:1):PC (1-18:0, 2-18:1) acyltransferase, mitochondrial membrane, EC 2.3.1.23
   monolysocardiolipin (1-18:0, 2-16:1, 4-16:1) [mitochondrial membrane] + phosphatidylcholine (1-18:0, 2-18:1) [mitochondrial membrane] + 0.363687 prot_Q06510 [cytoplasm] => cardiolipin (1-18:0, 2-16:1, 3-18:1, 4-16:1) [mitochondrial membrane] + 1-acylglycerophosphocholine (18:0) [mitochondrial membrane]
   Genes: TAZ1 [YPR140W]

2425. CL (1-18:0, 2-16:1, 3-18:1, 4-16:1) phospholipase (1-position), mitochondrial membrane, EC 3.5.1.-
   H2O [mitochondrial membrane] + cardiolipin (1-18:0, 2-16:1, 3-18:1, 4-16:1) [mitochondrial membrane] + 0.0897947 prot_P53264 [cytoplasm] => H+ [mitochondrial membrane] + monolysocardiolipin (2-16:1, 3-18:1, 4-16:1) [mitochondrial membrane] + stearate [mitochondrial membrane]
   Genes: CLD1 [YGR110W]

2426. MLCL (1-18:0, 2-16:1, 4-16:1):PC (1-16:0, 2-18:1) acyltransferase, mitochondrial membrane (reversible), EC 2.3.1.23
   cardiolipin (1-18:0, 2-16:1, 3-18:1, 4-16:1) [mitochondrial membrane] + 1-acylglycerophosphocholine (16:0) [mitochondrial membrane] + 0.363687 prot_Q06510 [cytoplasm] => monolysocardiolipin (1-18:0, 2-16:1, 4-16:1) [mitochondrial membrane] + phosphatidylcholine (1-16:0, 2-18:1) [mitochondrial membrane]
   Genes: TAZ1 [YPR140W]